# Phosphatidylethanolamine Biosynthesis PE(20:3(5Z,8Z,11Z)/20:1(11Z)) (PW152322)

Organism: Bos taurus
Category: Metabolic
Propagated by homology from PW016375

## Description
Phosphatidylethanolamines (PE) are a class of phospholipids that incorporate a phosphoric acid headgroup into a diacylglycerol backbone. They are the second most abundant phospholipid in eukaryotic cell membranes, and contrary to phosphatidylcholine, it is concentrated with phosphatidylserine in the cell membrane's inner leaflet. In Homo sapiens, there exist two phosphatidylethanolamine biosynthesis pathways. In the visualization, all enzymes that are dark green in colour are membrane-localized. The first pathway synthesizes phosphatidylethanolamine from ethanolamine via the Kennedy pathway. First, the cytosol-localized enzyme choline/ethanolamine kinase catalyzes the conversion of choline into phosphocholine. Second, choline-phosphate cytidylyltransferase, localized to the endoplasmic reticulum membrane, catalyzes the conversion of phosphocholine to CDP-choline. Last, choline/ethanolaminephosphotransferase catalyzes phosphatidylcholine biosynthesis from CDP-choline. It requires either magnesium or manganese ions as cofactors. Phosphatidylethanolamine is also synthesized from phosphatidylserine at the mitochondrial inner membrane by phosphatidylserine decarboxylase. Phosphatidylserine, itself, is synthesized using a base-exchange reaction with phosphatidylcholine. This reaction is catalyzed by phosphatidylserine synthase which is located in the endoplasmic reticulum membrane.

## Reactions among these elements
1. Ethanolamine + Adenosine triphosphate => O-Phosphoethanolamine + Adenosine diphosphate + Hydrogen Ion; catalysed by Choline/ethanolamine kinase
2. Cytidine triphosphate + O-Phosphoethanolamine => Pyrophosphate + CDP-ethanolamine; catalysed by Ethanolamine-phosphate cytidylyltransferase (PCYT2)
3. CDP-ethanolamine + DG(20:3(5Z,8Z,11Z)/20:1(11Z)/0:0) => Cytidine monophosphate + PE(20:3(5Z,8Z,11Z)/20:1(11Z)); catalysed by Choline/ethanolaminephosphotransferase
4. PC(20:3(5Z,8Z,11Z)/20:1(11Z)) + L-Serine => Choline + PS(20:3(5Z,8Z,11Z)/20:1(11Z)); catalysed by Phosphatidylserine synthase
5. PS(20:3(5Z,8Z,11Z)/20:1(11Z)) => PE(20:3(5Z,8Z,11Z)/20:1(11Z)) + Carbon dioxide; catalysed by Phosphatidylserine decarboxylase

## Proteins
Ethanolamine-phosphate cytidylyltransferase (PCYT2, Q5EA75)

## Metabolites
Adenosine diphosphate; Adenosine triphosphate; Carbon dioxide; CDP-ethanolamine; Choline; Cytidine monophosphate; Cytidine triphosphate; DG(20:3(5Z,8Z,11Z)/20:1(11Z)/0:0); Ethanolamine; Hydrogen Ion; L-Serine; O-Phosphoethanolamine; PC(20:3(5Z,8Z,11Z)/20:1(11Z)); PE(20:3(5Z,8Z,11Z)/20:1(11Z)); Phosphatidylcholine; PS(20:3(5Z,8Z,11Z)/20:1(11Z)); Pyrophosphate